Amino Acid Metabolism in an organism or community that the file does not name
Subsystem of NT5008 (franciscozorrilla/melanie_screen_GEMs), a genome-scale metabolic model of an organism or community that the file does not name. It holds 7 reactions and 6 genes.
The model file names no subsystems; reactions are grouped by the subsystem or pathway that their identifiers have in BiGG, VMH, KEGG or MetaCyc, so a group may be only a fragment of its pathway.

1. Carboxyspermidine dehydrogenase (CSPMDDH), EC 1.5.1.43
   L-Aspartate 4-semialdehyde + H+ + NADPH + Putrescine -> H2O + NADP+ + Carboxyspermidine  (cytosol)
   Genes: NZ_AAXG02000012_1_91

2. Carboxynorspermidine decarboxylase (CSPMDDC), EC 4.1.1.96
   H+ + Carboxyspermidine -> CO2 + Spermidine  (cytosol)
   Genes: NZ_AAXG02000012_1_90

3. LL-diaminopimelate aminotransferase (LDAPAT), EC 2.6.1.83
   LL-2,6-Diaminoheptanedioate + 2-Oxoglutarate -> L-Glutamate + H+ + H2O + 2,3,4,5-Tetrahydrodipicolinate  (cytosol)
   Genes: NZ_AAXG02000032_1_225

4. Ornithine transacetylase (ORNTAC), EC 2.3.1.35
   N2-Acetyl-L-ornithine + L-Glutamate <-> N-Acetyl-L-glutamate + Ornithine  (cytosol)
   Genes: NZ_AAXG02000013_1_84 or NZ_AAXG02000042_1_68

5. Phenylacetate-CoA ligase (hydroxyphenylacetate) (PACCOAL2), EC 6.2.1.-
   ATP + CoA + 4-Hydroxyphenylacetate -> AMP + Diphosphate + 4 Hydroxyphenylacetyl CoA C29H42N7O18P3S  (cytosol)
   Genes: NZ_AAXG02000055_1_27

6. Phenylacetate-CoA ligase (indoleacetate) (PACCOAL3)
   ATP + CoA + Indole 3 acetate -> AMP + Diphosphate + S-2-(indol-3-yl)acetyl-CoA  (cytosol)
   Genes: NZ_AAXG02000055_1_27

7. Phosphoserine:homoserine phosphotransferase (STPT1)
   L-Homoserine + O-Phospho-L-serine -> O-Phospho-L-homoserine + L-Serine  (cytosol)